Nitrogen metabolism in an organism or community that the file does not name
Subsystem of D2R18 (sirno/niche_expansion_data), a genome-scale metabolic model of an organism or community that the file does not name. It holds 13 reactions and 12 genes.
The model file names no subsystems; reactions are grouped by the subsystem or pathway that their identifiers have in BiGG, VMH, KEGG or MetaCyc, so a group may be only a fragment of its pathway.

reaction | equation | compartment | EC | gene rule | PMID
ALLTN: Allantoinase | Allantoin + H2O => Allantoate + H+ | cytosol | 3.5.2.5 | SEED_fig_6666666_289147_peg_3348 | -
GLMS_syn: L-glutamate ferredoxin oxidoreductase | 2-Oxoglutarate + L-Glutamine + 2 H+ + 2 Reduced ferredoxin => 2 L-Glutamate + 2 Oxidized ferredoxin | cytosol | 1.4.7.1 | SEED_fig_6666666_289147_peg_1049 | -
GLYCL_2: GLYCL 2 | CO2 + 5,10-Methylenetetrahydrofolate + Nicotinamide adenine dinucleotide - reduced + Ammonium => Glycine + Nicotinamide adenine dinucleotide + 5,6,7,8-Tetrahydrofolate | cytosol | 2.1.2.10 | SEED_fig_6666666_289147_peg_1593 or SEED_fig_6666666_289147_peg_2064 or SEED_fig_6666666_289147_peg_3414 | -
H2CO3D: Carboxylic acid dissociation | CO2 + H2O <=> Carbonic acid | cytosol | - | SEED_fig_6666666_289147_peg_3601 | -
NODOx: Nitric oxide dioxygenase | Nicotinamide adenine dinucleotide - reduced + 2 Nitric oxide + 2 O2 => H+ + Nicotinamide adenine dinucleotide + 2 Nitrate | cytosol | 1.14.12.17 | SEED_fig_6666666_289147_peg_1739 | -
NAR_syn: Ferredoxin-nitrate reductase | 2 H+ + Nitrate + 2 Reduced ferredoxin => H2O + Nitrite + 2 Oxidized ferredoxin | cytosol | 1.7.7.2 | SEED_fig_6666666_289147_peg_1736 | -
NTRIRx: Nitrite reductase (NADH) | 4 H+ + 3 Nicotinamide adenine dinucleotide - reduced + Nitrite => H2O + 3 Nicotinamide adenine dinucleotide + Ammonium hydroxide | cytosol | - | SEED_fig_6666666_289147_peg_1737 and SEED_fig_6666666_289147_peg_1738 | -
NTRIRy: Nitrite reductase (NADPH) | 4 H+ + 3 Nicotinamide adenine dinucleotide phosphate - reduced + Nitrite => H2O + 3 Nicotinamide adenine dinucleotide phosphate + Ammonium hydroxide | cytosol | 1.7.1.4 | SEED_fig_6666666_289147_peg_1737 and SEED_fig_6666666_289147_peg_1738 | -
NO3R3pp: Nitrate reductase (Cytochrome c) periplasmic | 4 H+ [cytosol] + Nitrate [cytosol] + 2 Ferrocytochrome C [cytosol] => H2O [cytosol] + Nitrite [cytosol] + 2 H+ [periplasm] + 2 Ferricytochrome c [cytosol] | several | - | - | -
NODOy: Nitric oxide dioxygenase | Nicotinamide adenine dinucleotide phosphate - reduced + 2 Nitric oxide + 2 O2 => H+ + Nicotinamide adenine dinucleotide phosphate + 2 Nitrate | cytosol | 1.14.12.17 | SEED_fig_6666666_289147_peg_1739 | -
NTRIR3pp: Nitrite Reductase (Ubiquinole-8, periplasm) | 3 Ubiquinol-8 [cytosol] + 2 H+ [periplasm] + Nitrite [periplasm] => 3 Ubiquinone-8 [cytosol] + 2 H2O [periplasm] + Ammonium [periplasm] | several | - | SEED_fig_6666666_289147_peg_2966 | -
NTRIR4pp: Nitrite Reductase (Menaquinole-8, periplasm) | 3 Menaquinol 8 [cytosol] + 2 H+ [periplasm] + Nitrite [periplasm] => 3 Menaquinone 8 [cytosol] + 2 H2O [periplasm] + Ammonium [periplasm] | several | - | SEED_fig_6666666_289147_peg_2966 | -
UGLYCH: Ureidoglycolate hydrolase | 2 H+ + H2O + (-)-Ureidoglycolate => CO2 + Glyoxylate + 2 Ammonium | cytosol | 3.5.3.19 | SEED_fig_6666666_289147_peg_3347 | -